One subsystem of KBase model GCF_000240185.1, a genome-scale metabolic model of Klebsiella pneumoniae subsp. pneumoniae HS11286: 23 reactions and 23 genes.
The model file names no subsystems; reactions are grouped by the subsystem or pathway that their identifiers have in BiGG, VMH, KEGG or MetaCyc, so a group may be only a fragment of its pathway.

- Acetyl-CoA + L-Serine -> CoA + O-Acetyl-L-serine in the cytosol. acetyl-CoA:L-serine O-acetyltransferase (EC 2.3.1.30), encoded by KPHS_51110.
- H2S + O-Acetyl-L-serine -> Acetate + L-Cysteine in the cytosol. O3-acetyl-L-serine:hydrogen-sulfide 2-amino-2-carboxyethyltransferase (EC 2.5.1.47, 2.5.1.65), encoded by KPHS_38280 or KPHS_38370.
- L-Cysteine + O-Acetyl-L-homoserine <-> Acetate + H+ + Cystathionine in the cytosol. O-Acetyl-L-homoserine succinate-lyase (adding cysteine) (EC 2.5.1.48), encoded by KPHS_00860.
- H2O + L-Cysteine -> NH3 + Pyruvate + H+ + H2S in the cytosol. L-Cysteine hydrogen-sulfide-lyase (deaminating; pyruvate-forming) (EC 4.1.99.1, 4.4.1.1, 4.4.1.28), encoded by KPHS_45370 or KPHS_45550.
- Succinyl-CoA + L-Homoserine -> CoA + O-Succinyl-L-homoserine in the cytosol. Succinyl-CoA:L-homoserine O-succinyltransferase (EC 2.3.1.46), encoded by KPHS_02280.
- H2O + O-Succinyl-L-homoserine -> NH3 + Succinate + H+ + 2-Oxobutyrate in the cytosol. O-Succinyl-L-homoserine succinate-lyase (deaminating; 2-oxobutanoate-forming) (EC 2.5.1.48, 4.3.1.-), encoded by KPHS_00860.
- H2O + 5-Methylthioadenosine <-> Adenine + 5-Methylthio-D-ribose in the cytosol. Methylthioadenosine methylthioribohydrolase (EC 3.2.2.16, 3.2.2.9), encoded by KPHS_09080.
- H2O + S-Adenosyl-homocysteine <-> Adenine + S-Ribosylhomocysteine in the cytosol. S-Adenosyl-L-homocysteine homocysteinylribohydrolase (EC 3.2.2.9), encoded by KPHS_09080.
- ATP + 5-Methylthio-D-ribose <-> ADP + H+ + methylthioribose-1-phosphate in the cytosol. ATP:S5-methyl-5-thio-D-ribose 1-phosphotransferase (EC 2.7.1.100), encoded by KPHS_14630.
- methylthioribose-1-phosphate <-> methylthioribulose-1-phosphate in the cytosol. 5-Methylthio-5-deoxy-D-ribose-1-phosphate ketol-isomerase (EC 5.3.1.23), encoded by KPHS_14640.
- methylthioribulose-1-phosphate -> H2O + 2,3-diketo5-methylthio-1-phosphopentane in the cytosol. S-Methyl-5-thio-D-ribulose-1-phosphate hydro-lyase (EC 4.2.1.109), encoded by KPHS_14720.
- 2,3-diketo5-methylthio-1-phosphopentane <-> 2-Hydroxy-3-keto-5-methylthiopentenyl-1-phosphate in the cytosol. 2,3-diketo-5-methylthiopentyl-1-phosphate keto---enol-isomerase (EC 3.1.3.77, 5.3.2.5), encoded by KPHS_14820.
- H2O + 2-Hydroxy-3-keto-5-methylthiopentenyl-1-phosphate -> Phosphate + 1,2-dihydroxy-3-keto-5-methylthiopentene in the cytosol. 2-hydroxy-5-(methylthio)-3-oxopent-1-enyl phosphate phosphohydrolase (EC 3.1.3.77, 3.1.3.87), encoded by KPHS_14820.
- O2 + 1,2-dihydroxy-3-keto-5-methylthiopentene -> Formate + 2 H+ + 4-methylthio 2-oxobutyrate in the cytosol. 1,2-dihydroxy-5-(methylthio)pent-1-en-3-one:oxygen oxidoreductase (formate-forming) (EC 1.13.11.54), encoded by KPHS_14810.
- L-Glutamate + 4-methylthio 2-oxobutyrate <-> 2-Oxoglutarate + L-Methionine in the cytosol. 2-keto-4-methylthiobutyrate transamination (EC 2.6.1.5, 2.6.1.57), encoded by KPHS_14830.
- Homocysteine + 5-Methyltetrahydropteroyltri-L-glutamate <-> L-Methionine + Tetrahydropteroyltri-L-glutamate in the cytosol. 5-Methyltetrahydropteroyltri-L-glutamate:L-homocysteine S-methyltransferase (EC 2.1.1.14), encoded by KPHS_31440 and KPHS_01700.
- H2O + ATP + L-Methionine -> Phosphate + PPi + S-Adenosyl-L-methionine + H+ in the cytosol. ATP:L-methionine S-adenosyltransferase (EC 2.5.1.6), encoded by KPHS_44440.
- S-Adenosyl-L-methionine + Homocysteine -> S-Adenosyl-homocysteine + L-Methionine + H+ in the cytosol. S-Adenosyl-L-methionine:L-homocysteine S-methyltransferase (EC 2.1.1.10), encoded by KPHS_10480.
- H2O + S-Adenosyl-homocysteine <-> Homocysteine + Adenosine in the cytosol. S-Adenosyl-L-homocysteine hydrolase (EC 3.3.1.1), encoded by KPHS_35220.
- Homocysteine + 5-Methyltetrahydrofolate <-> L-Methionine + Tetrahydrofolate in the cytosol. 5-Methyltetrahydrofolate:L-homocysteine S-methyltransferase (EC 2.1.1.13), encoded by KPHS_02330.
- H2O + L-Methionine + trdox <-> L-Methionine S-oxide + trdrd in the cytosol. L-methionine:oxidized-thioredoxin S-oxidoreductase (EC 1.8.4.13, 1.8.4.14), encoded by KPHS_04570.
- S-Adenosyl-L-methionine + H+ -> CO2 + S-Adenosylmethioninamine in the cytosol. S-adenosyl-L-methionine carboxy-lyase [(5-deoxy-5-adenosyl)(3-aminopropyl)methylsulfonium-forming] (EC 4.1.1.50), encoded by KPHS_08470.
- Putrescine + S-Adenosylmethioninamine -> H+ + 5-Methylthioadenosine + Spermidine in the cytosol. S-Adenosylmethioninamine:putrescine 3-aminopropyltransferase (EC 2.5.1.16), encoded by KPHS_08480.

Subsystem: Cysteine and methionine metabolism